Cardiolipin Biosynthesis CL(18:1(9Z)/18:4(6Z,9Z,12Z,15Z)/16:0/16:1(9Z)) (SMP0653391)

Organism: Rattus norvegicus
Category: Metabolite Pathway / Metabolic
Propagated by homology from SMP0214961

Description
Cardiolipin (CL) is an important component of the inner mitochondrial membrane where it constitutes about 20% of the total lipid composition. It is essential for the optimal function of numerous enzymes that are involved in mitochondrial energy metabolism (Wikipedia). Cardiolipin biosynthesis occurs mainly in the mitochondria, but there also exists an alternative synthesis route for CDP-diacylglycerol that takes place in the endoplasmic reticulum. This second route may supplement this pathway. All membrane-localized enzymes are coloured dark green in the image. First, dihydroxyacetone phosphate (or glycerone phosphate) from glycolysis is used by the cytosolic enzyme glycerol-3-phosphate dehydrogenase [NAD(+)] to synthesize sn-glycerol 3-phosphate. Second, the mitochondrial outer membrane enzyme glycerol-3-phosphate acyltransferase esterifies an acyl-group to the sn-1 position of sn-glycerol 3-phosphate to form 1-acyl-sn-glycerol 3-phosphate (lysophosphatidic acid or LPA). Third, the enzyme 1-acyl-sn-glycerol-3-phosphate acyltransferase converts LPA into phosphatidic acid (PA or 1,2-diacyl-sn-glycerol 3-phosphate) by esterifying an acyl-group to the sn-2 position of the glycerol backbone. PA is then transferred to the inner mitochondrial membrane to continue cardiolipin synthesis. Fourth, magnesium-dependent phosphatidate cytidylyltransferase catalyzes the conversion of PA into CDP-diacylglycerol. Fifth, CDP-diacylglycerol--glycerol-3-phosphate 3-phosphatidyltransferase synthesizes phosphatidylglycerophosphate (PGP). Sixth, phosphatidylglycerophosphatase and protein-tyrosine phosphatase dephosphorylates PGP to form phosphatidylglycerol (PG). Last, cardiolipin synthase catalyzes the synthesis of cardiolipin by transferring a phosphatidyl group from a second CDP-diacylglycerol to PG. It requires a divalent metal cation cofactor.

References
PMID 15057822, PMID 22673903, PMID 15489334, PMID 15632090